Path2Models BMID000000141139: Selenocompound metabolism
Organism: Stenotrophomonas maltophilia (strain R551-3)
11 reactions and 14 genes.
The model assigns no subsystems; reactions are grouped by the KEGG pathway of their KEGG reaction, so a group may be only a fragment of its pathway. Arrows are two-way because the pipeline did not curate directions.

reaction | equation | compartment | EC | gene rule | PMID
MNXR15372_i: Hydrogen selenide:NADP+ oxidoreductase | 2 H(+) + 3 H2O + 3 NADP(+) + hydrogen selenide <=> 5 H(+) + selenous acid + 3 NADPH | intracellular | 1.8.1.2, 1.8.1.9 | Smal_1932 or Smal_1982 | -
MNXR4805_i: ATP:selenide, water phosphotransferase | H2O + ATP + hydrogen selenide <=> H(+) + selenophosphate + AMP + phosphate | intracellular | 2.7.9.3 | Smal_3267 or MetaCyc_GH1H_3341_MONOMER | -
MNXR55909_i: selenophosphate:L-seryl-tRNASec selenium transferase | H(+) + phosphate + L-selenocysteinyl-tRNA(Sec) <=> selenophosphate + L-seryl-tRNA(Sec) | intracellular | 2.9.1.1 | Smal_3265 or MetaCyc_GH1H_3338_MONOMER | -
MNXR59708_i: Selenomethionine:tRNAMet ligase (AMP-forming) | diphosphate(3-) + AMP + Sem-tRNA(Met) <=> L-selenomethionine + ATP + tRNA(Met) | intracellular | 6.1.1.10 | Smal_2926 | -
MNXR59707_i: Selenomethionine methanethiol-lyase (deaminating) | NH4(+) + 2-oxobutanoate + methylselenol <=> L-selenomethionine + H2O | intracellular | 4.4.1.1, 4.4.1.11 | Smal_0489 | -
MNXR61122_i: 5-methyltetrahydropteroyltri-L-glutamate:L-selenohomocysteine Se-methyltransferase | 5 H(+) + L-selenomethionine + tetrahydropteroyltri-L-glutamate(4-) <=> 5 H(+) + selenohomocysteine + 5-methyltetrahydropteroyltri-L-glutamate(4-) | intracellular | 2.1.1.13, 2.1.1.14 | Smal_2042 or Smal_2611 or Smal_2612 or MetaCyc_GH1H_2096_MONOMER | -
MNXR57189_i: L-selenocysteine selenide-lyase (L-alanine-forming) | H(+) + L-alanine zwitterion + an oxidized electron acceptor + hydrogen selenide <=> AH2 + L-selenocysteine zwitterion | intracellular | 4.4.1.16 | Smal_0997 | -
MNXR15849_i: O-phosphorylhomoserine:selenocysteine Se-(3-amino-3-carboxypropyl)transferase | H(+) + O-phosphonato-L-homoserine(2-) + L-selenocysteine zwitterion <=> H(+) + L-selenocystathionine + phosphate | intracellular | 2.5.1.-, 2.5.1.48 | Smal_3050 | -
MNXR11613_i: O4-succinyl-L-homoserine:L-selenocysteine Se-(3-amino-3-carboxypropyl)transferase | H(+) + L-selenocystathionine + succinate(2-) <=> L-selenocysteine zwitterion + O-succinyl-L-homoserinate(1-) | intracellular | 2.5.1.48 | Smal_3050 | -
MNXR61123_i: Se-methyl-L-selenocysteine methaneselenol-lyase (deaminating; pyruvate-forming) | H2O + Se-methyl-L-selenocysteine zwitterion <=> NH4(+) + pyruvate + methylselenol | intracellular | 4.4.1.16 | Smal_0997 | -
MNXR61128_i: methaneselenol:NADP+ oxidoreductase | 2 H2O + 2 NADP(+) + methylselenol <=> 2 H(+) + Methylselenic acid + 2 NADPH | intracellular | 1.8.1.9 | Smal_1932 or Smal_1982 | -